Pentose and glucuronate interconversions - Bifidobacterium animalis RH
KEGG pathway banm00040
Organism: Bifidobacterium animalis RH (Prokaryotes > Bacteria > Actinomycetota > Bifidobacterium)
Genes are placed on KEGG's reference pathway by orthology. The organism may not use every step.
Class: Metabolism > Carbohydrate metabolism

Reactions:
* UDP-glucose <=> UDP-glucuronate. UDP-glucose + H2O + 2 NAD+ <=> UDP-glucuronate + 2 NADH + 2 H+ (R00286, EC 1.1.1.22). Catalysed by UDPglucose 6-dehydrogenase: EN10_07025.
* D-Xylulose <=> D-Xylulose 5-phosphate. ATP + D-Xylulose <=> ADP + D-Xylulose 5-phosphate (R01639, EC 2.7.1.17). Catalysed by xylulokinase: EN10_02655.
* D-Glucose 1-phosphate => UDP-glucose. UTP + D-Glucose 1-phosphate <=> Diphosphate + UDP-glucose (R00289, EC 2.7.7.9). Catalysed by UTP--glucose-1-phosphate uridylyltransferase: EN10_04100.
* D-Ribulose 5-phosphate <=> D-Xylulose 5-phosphate (R01529, EC 5.1.3.1). Catalysed by ribulose-phosphate 3-epimerase: EN10_04015.
* L-Arabinose <=> L-Ribulose (R01761, EC 5.3.1.4). Catalysed by L-arabinose isomerase: EN10_00345.
* L-Ribulose 5-phosphate <=> D-Xylulose 5-phosphate (R05850, EC 5.1.3.4). Catalysed by L-ribulose-5-phosphate 4-epimerase: EN10_00340.
